Cardiolipin Biosynthesis CL(18:4(6Z,9Z,12Z,15Z)/18:0/18:0/22:5(4Z,7Z,10Z,13Z,16Z)) (SMP0297581)

Organism: Mus musculus
Category: Metabolite Pathway / Metabolic

Summary:
Cardiolipin (CL) is an important component of the inner mitochondrial membrane where it constitutes about 20% of the total lipid composition. It is essential for the optimal function of numerous enzymes that are involved in mitochondrial energy metabolism (Wikipedia). Cardiolipin biosynthesis occurs mainly in the mitochondria, but there also exists an alternative synthesis route for CDP-diacylglycerol that takes place in the endoplasmic reticulum. This second route may supplement this pathway. All membrane-localized enzymes are coloured dark green in the image. First, dihydroxyacetone phosphate (or glycerone phosphate) from glycolysis is used by the cytosolic enzyme glycerol-3-phosphate dehydrogenase [NAD(+)] to synthesize sn-glycerol 3-phosphate. Second, the mitochondrial outer membrane enzyme glycerol-3-phosphate acyltransferase esterifies an acyl-group to the sn-1 position of sn-glycerol 3-phosphate to form 1-acyl-sn-glycerol 3-phosphate (lysophosphatidic acid or LPA). Third, the enzyme 1-acyl-sn-glycerol-3-phosphate acyltransferase converts LPA into phosphatidic acid (PA or 1,2-diacyl-sn-glycerol 3-phosphate) by esterifying an acyl-group to the sn-2 position of the glycerol backbone. PA is then transferred to the inner mitochondrial membrane to continue cardiolipin synthesis. Fourth, magnesium-dependent phosphatidate cytidylyltransferase catalyzes the conversion of PA into CDP-diacylglycerol. Fifth, CDP-diacylglycerol--glycerol-3-phosphate 3-phosphatidyltransferase synthesizes phosphatidylglycerophosphate (PGP). Sixth, phosphatidylglycerophosphatase and protein-tyrosine phosphatase dephosphorylates PGP to form phosphatidylglycerol (PG). Last, cardiolipin synthase catalyzes the synthesis of cardiolipin by transferring a phosphatidyl group from a second CDP-diacylglycerol to PG. It requires a divalent metal cation cofactor.

References:
PMID 3027100, PMID 3755721, PMID 3015943, PMID 1721057, PMID 16682971, PMID 16141072